One subsystem of TBhypo680 (joshamilton/Hamilton_acI_2017), a genome-scale metabolic model of an organism or community that the file does not name: 15 reactions and 18 genes.
The model file names no subsystems; reactions are grouped by the subsystem or pathway that their identifiers have in BiGG, VMH, KEGG or MetaCyc, so a group may be only a fragment of its pathway.

reaction | equation | compartment | EC | gene rule | PMID
2-Phospho-D-glycerate hydro-lyase | 2-Phospho-D-glycerate <=> Phosphoenolpyruvate | cytosol | 4.2.1.11 | TBhypo680_CDS_1375 | -
ATP:pyruvate O2-phosphotransferase | Pyruvate <=> Phosphoenolpyruvate | cytosol | 2.7.1.40 | TBhypo680_CDS_2352 | -
Arbutin 6-phosphate glucohydrolase | Arbutin-6P => Quinol + beta-D-Glucose 6-phosphate | cytosol | 3.2.1.86 | TBhypo680_CDS_2009 | -
beta-D-Glucose 6-phosphate ketol-isomerase | beta-D-Glucose 6-phosphate <=> D-fructose-6-phosphate | cytosol | 5.3.1.9 | TBhypo680_CDS_1422 | -
ATP:D-glucose 6-phosphotransferase | beta-D-Glucose <=> beta-D-Glucose 6-phosphate | cytosol | 2.7.1.1, 2.7.1.2 | TBhypo680_CDS_2568 | -
alpha-D-Glucose 6-phosphate ketol-isomerase | D-glucose-6-phosphate <=> beta-D-Glucose 6-phosphate | cytosol | 5.1.3.15, 5.3.1.9 | TBhypo680_CDS_1422 | -
D-Glyceraldehyde-3-phosphate:NAD+ oxidoreductase(phosphorylating) | Glyceraldehyde3-phosphate <=> 1,3-Bisphospho-D-glycerate | cytosol | 1.2.1.12, 1.2.1.59 | TBhypo680_CDS_1417 | -
ATP:3-phospho-D-glycerate 1-phosphotransferase | 3-Phosphoglycerate <=> 1,3-Bisphospho-D-glycerate | cytosol | 2.7.2.3 | TBhypo680_CDS_1418 | -
Ethanol:NAD+ oxidoreductase | Ethanol <=> Acetaldehyde | cytosol | 1.1.1.1, 1.1.1.71 | TBhypo680_CDS_1688 | -
Acetaldehyde:NAD+ oxidoreductase | Acetaldehyde => Acetate | cytosol | 1.2.1.3, 1.2.1.5 | TBhypo680_CDS_2398 or TBhypo680_CDS_1766 or TBhypo680_CDS_2399 | -
Salicin 6-phosphate glucohydrolase | Salicin-6P => beta-D-Glucose 6-phosphate + Saligenin | cytosol | 3.2.1.86 | TBhypo680_CDS_2009 | -
2-Phospho-D-glycerate 2,3-phosphomutase | 2-Phospho-D-glycerate <=> 3-Phosphoglycerate | cytosol | 5.4.2.1, 5.4.2.11, 5.4.2.12 | TBhypo680_CDS_1865 | -
D-Glyceraldehyde-3-phosphate ketol-isomerase | Glyceraldehyde3-phosphate <=> Glycerone-phosphate | cytosol | 5.3.1.1 | TBhypo680_CDS_1419 | -
pyruvate:thiamin diphosphate acetaldehydetransferase | Pyruvate + TPP => 2-Hydroxyethyl-ThPP | cytosol | 1.2.4.1, 2.2.1.6, 4.1.1.1 | ((TBhypo680_CDS_2249 or TBhypo680_CDS_1856 or TBhypo680_CDS_2250) and TBhypo680_CDS_2248) or TBhypo680_CDS_1814 | -
2-(alpha-Hydroxyethyl)thiamine diphosphate:lipoamide | Lipoamide + 2-Hydroxyethyl-ThPP <=> TPP + S-Acetyldihydrolipoamide | cytosol | 1.2.4.1 | TBhypo680_CDS_1814 | -

Genes: TBhypo680_CDS_1375, TBhypo680_CDS_2009, TBhypo680_CDS_2398, TBhypo680_CDS_1766, TBhypo680_CDS_2399, TBhypo680_CDS_1422, TBhypo680_CDS_2249, TBhypo680_CDS_1856, TBhypo680_CDS_2250, TBhypo680_CDS_2248, TBhypo680_CDS_1814, TBhypo680_CDS_1417, TBhypo680_CDS_2568, TBhypo680_CDS_1688, TBhypo680_CDS_1865, TBhypo680_CDS_2352, TBhypo680_CDS_1418, TBhypo680_CDS_1419

Subsystem: Glycolysis / Gluconeogenesis